reduced_model_S28 (LewisLabUCSD/iCHO3K): NUCLEOTIDE SALVAGE PATHWAY
Organism: an organism or community that the file does not name
3 reactions and 2 genes.

1. adenine phosphoribosyltransferase, EC 2.4.2.7, 2.4.2.8
   adenine + 5-phospho-alpha-d-ribose 1-diphosphate => amp c10h12n5o7p + diphosphate  (cytosol)
   Genes: Aprt

2. guanine phosphoribosyltransferase, EC 2.4.2.22, 2.4.2.7, 2.4.2.8
   5-phospho-alpha-d-ribose 1-diphosphate + guanine => diphosphate + gmp c10h12n5o8p  (cytosol)
   Genes: Hprt1

3. hypoxanthine phosphoribosyltransferase (Hypoxanthine), EC 2.4.2.8
   5-phospho-alpha-d-ribose 1-diphosphate + hypoxanthine => diphosphate + imp c10h11n4o8p  (cytosol)
   Genes: Hprt1

Genes: Aprt, Hprt1